One subsystem of 2872_or_mb1_mdr_rdr_dp_mb2_lib_bz_fix (JorgeAEP/JorgeEspejel_MasterThesis), a genome-scale metabolic model of an organism or community that the file does not name: 38 reactions and 25 genes.
The model file names no subsystems; reactions are grouped by the subsystem or pathway that their identifiers have in BiGG, VMH, KEGG or MetaCyc, so a group may be only a fragment of its pathway.

1. Acetoacetate transport via proton symport
   Acetoacetate [extracellular space] + H+ [extracellular space] → Acetoacetate [cytosol] + H+ [cytosol]
   Genes: JOKHFD_02928
   MetaNetX MNXR95207

2. Acetaldehyde reversible transport
   Acetaldehyde [extracellular space] ⇌ Acetaldehyde [cytosol]
   Genes: none (spontaneous)
   MetaNetX MNXR95212

3. Transport of N-Acetyl-L-Glutamate, Diffusion
   N-Acetyl-L-glutamate [cytosol] ⇌ N-Acetyl-L-glutamate [extracellular space]

4. Acetate reversible transport via proton symport
   Acetate [extracellular space] + H+ [extracellular space] → Acetate [cytosol] + H+ [cytosol]
   Genes: JOKHFD_02928
   MetaNetX MNXR95429

5. L arganine reversible transport via proton symport
   L-Arginine [extracellular space] + H+ [extracellular space] → L-Arginine [cytosol] + H+ [cytosol]
   Genes: JOKHFD_04251
   MetaNetX MNXR95953

6. ARGtiDF
   L-Arginine [extracellular space] ⇌ L-Arginine [cytosol]
   Genes: JOKHFD_00104
   Rhea 32143, 32144; MetaNetX MNXR95951

7. D-aspartate transport, extracellular
   D-Aspartate [cytosol] ⇌ D-Aspartate [extracellular space]
   MetaNetX MNXR96081

8. Deoxyadenosine transport in via proton symport
   Deoxyadenosine [extracellular space] + H+ [extracellular space] → Deoxyadenosine [cytosol] + H+ [cytosol]
   Genes: JOKHFD_03522
   Rhea 29979, 29980; MetaNetX MNXR97080

9. Deoxyribose transport via ABC system
   ATP [cytosol] + Deoxyribose [extracellular space] + H2O [cytosol] → ADP [cytosol] + Deoxyribose [cytosol] + H+ [cytosol] + Phosphate [cytosol]
   Genes: JOKHFD_02548 and JOKHFD_02895 and JOKHFD_02897
   MetaNetX MNXR97782

10. D lactate transport via proton symport
   H+ [extracellular space] + D-Lactate [extracellular space] → H+ [cytosol] + D-Lactate [cytosol]
   Genes: JOKHFD_02928 or JOKHFD_04285
   MetaNetX MNXR97838

11. Ethanolamine transport via diffusion  extracellular
   Ethanolamine [extracellular space] ⇌ Ethanolamine [cytosol]
   Rhea 32747, 32748; MetaNetX MNXR97974

12. Transport of N-Formimidoyl-L-Glutamate
   N-Formimidoyl-L-glutamate [cytosol] ⇌ N-Formimidoyl-L-glutamate [extracellular space]

13. Fructose transport via PEP:Pyr PTS (f6p generating)
   D-Fructose [extracellular space] + Phosphoenolpyruvate [cytosol] → D-Fructose 6-phosphate [cytosol] + Pyruvate [cytosol]
   Genes: JOKHFD_00212
   MetaNetX MNXR99662

14. Guanosine transport in via proton symport
   Guanosine [extracellular space] + H+ [extracellular space] → Guanosine [cytosol] + H+ [cytosol]
   Genes: JOKHFD_03522
   MetaNetX MNXR100434

15. Guanine reversible transport via proton symport
   Guanine [extracellular space] + H+ [extracellular space] → Guanine [cytosol] + H+ [cytosol]
   Genes: JOKHFD_01071
   MetaNetX MNXR100466

16. H2O transport via diffusion
   H2O [extracellular space] ⇌ H2O [cytosol]
   Genes: none (spontaneous)
   Rhea 29667, 29668; MetaNetX MNXR98641

17. Hypoxanthine reversible transport via proton symport
   H+ [extracellular space] + Hypoxanthine [extracellular space] → H+ [cytosol] + Hypoxanthine [cytosol]
   Genes: JOKHFD_01071
   MetaNetX MNXR100748

18. Potassium reversible transport  via proton symport
   H+ [extracellular space] + Potassium [extracellular space] → H+ [cytosol] + Potassium [cytosol]
   Genes: JOKHFD_02595 or JOKHFD_02597 or (JOKHFD_02597 and JOKHFD_02598)
   Rhea 28490, 28491; MetaNetX MNXR100951

19. LYStiDF
   L-Lysine [extracellular space] ⇌ L-Lysine [cytosol]
   Genes: JOKHFD_00104
   MetaNetX MNXR101269

20. L lactate reversible transport via proton symport
   H+ [extracellular space] + L-Lactate [extracellular space] → H+ [cytosol] + L-Lactate [cytosol]
   Genes: JOKHFD_02928 or JOKHFD_04285
   Rhea 29415, 29416; MetaNetX MNXR101277

21. Maltotetraose transport via ABC system, EC 3.6.3
   ATP [cytosol] + H2O [cytosol] + Maltotetraose [extracellular space] → ADP [cytosol] + H+ [cytosol] + Maltotetraose [cytosol] + Phosphate [cytosol]
   Genes: JOKHFD_01902 and JOKHFD_01903
   MetaNetX MNXR101360

22. Nicotinic acid transport
   Nicotinate [extracellular space] ⇌ Nicotinate [cytosol]
   MetaNetX MNXR101808

23. Sodium transport (uniport)
   Sodium [extracellular space] → Sodium [cytosol]
   Genes: JOKHFD_02340
   Rhea 34963, 34964; MetaNetX MNXR101804

24. Sodium proton antiporter  HNA is 11
   H+ [extracellular space] + Sodium [cytosol] → H+ [cytosol] + Sodium [extracellular space]
   Genes: JOKHFD_01599 or JOKHFD_02147
   Rhea 29419, 29420; MetaNetX MNXR101803

25. Ammonia reversible transport
   Ammonium [extracellular space] ⇌ Ammonium [cytosol]
   Genes: JOKHFD_00281
   Rhea 28747, 28748; MetaNetX MNXR101950

26. NO transport (diffusion)
   Nitric oxide [extracellular space] ⇌ Nitric oxide [cytosol]
   MetaNetX MNXR101998

27. Ornithine transport via diffusion
   Ornithine [extracellular space] ⇌ Ornithine [cytosol]
   Genes: JOKHFD_00104
   MetaNetX MNXR102223

28. Heme transport
   Protoheme [extracellular space] ⇌ Protoheme [cytosol]
   Genes: JOKHFD_03296
   MetaNetX MNXR102625

29. Phosphate reversible transport via symport
   H+ [extracellular space] + Phosphate [extracellular space] → H+ [cytosol] + Phosphate [cytosol]
   Genes: JOKHFD_01251
   Rhea 29939, 29940; MetaNetX MNXR102872

30. Pantothenate reversible transport via proton symport
   H+ [extracellular space] + (R)-Pantothenate [extracellular space] → H+ [cytosol] + (R)-Pantothenate [cytosol]
   Genes: JOKHFD_02149
   MetaNetX MNXR103053

31. L proline reversible transport via proton symport
   H+ [extracellular space] + L-Proline [extracellular space] → H+ [cytosol] + L-Proline [cytosol]
   Genes: JOKHFD_01321
   Rhea 28963, 28964; MetaNetX MNXR103211

32. Pyridoxine transport via diffusion
   Pyridoxine [extracellular space] ⇌ Pyridoxine [cytosol]
   Rhea 28470, 28471; MetaNetX MNXR103364

33. Pyruvate transport in via proton symport
   H+ [extracellular space] + Pyruvate [extracellular space] → H+ [cytosol] + Pyruvate [cytosol]
   Genes: JOKHFD_02928 or JOKHFD_04285
   MetaNetX MNXR103385

34. Spermidine transport in via proton antiport
   H+ [extracellular space] + Spermidine [cytosol] → H+ [cytosol] + Spermidine [extracellular space]
   Genes: JOKHFD_03587
   Rhea 28735, 28736; MetaNetX MNXR104497

35. L sorbose reversible transport
   L Sorbose [extracellular space] ⇌ L Sorbose [cytosol]
   MetaNetX MNXR104533

36. Succinate transport via proton symport
   H+ [extracellular space] + Succinate [extracellular space] → H+ [cytosol] + Succinate [cytosol]
   Genes: JOKHFD_04072
   MetaNetX MNXR104622

37. Urea transport via facilitate diffusion
   Urea [extracellular space] ⇌ Urea [cytosol]
   Rhea 32799, 32800; MetaNetX MNXR105156

38. Xanthosine transport in via proton symport
   H+ [extracellular space] + Xanthosine [extracellular space] → H+ [cytosol] + Xanthosine [cytosol]
   Genes: JOKHFD_03522
   Rhea 28939, 28940; MetaNetX MNXR105246

Subsystem: Transport, extracellular